Path2Models BMID000000141743: Retinol metabolism
Organism: Klebsiella oxytoca (strain ATCC 8724 / DSM 4798 / JCM 20051 / NBRC 3318 / NRRL B-199 / KCTC 1686)
3 reactions and 4 genes.
The model assigns no subsystems; reactions are grouped by the KEGG pathway of their KEGG reaction, so a group may be only a fragment of its pathway. Arrows are two-way because the pipeline did not curate directions.

1. retinol:NAD+ oxidoreductase, EC 1.1.1.1, 1.1.1.105
   H(+) + NADH(2-) + retinal <=> all-trans-retinol + NAD(+)  (intracellular)
   Genes: KOX_19595 or KOX_20090
   KEGG R02124

2. retinol: NADP+ oxidoreductase, EC 1.1.1.-, 1.1.1.105, 1.1.1.300
   H(+) + retinal + NADPH <=> all-trans-retinol + NADP(+)  (intracellular)
   Genes: KOX_19595 or KOX_20090
   KEGG R08379

3. retinyl-palmitate palmitohydrolase, EC 3.1.1.-, 3.1.1.1, 3.1.1.13, 3.1.1.21, 3.1.1.3, 3.1.1.64
   H2O + all-trans-retinyl palmitate <=> H(+) + palmitate + all-trans-retinol  (intracellular)
   Genes: MetaCyc_GH6O_3990_MONOMER or MetaCyc_GH6O_5217_MONOMER
   KEGG R02368

Genes: KOX_19595, KOX_20090, MetaCyc_GH6O_3990_MONOMER, MetaCyc_GH6O_5217_MONOMER